SRR9219851.asm1 (Gibbons-Lab/2021_microbiome_course_data): Cofactor and Prosthetic Group Biosynthesis
Organism: an organism or community that the file does not name
159 reactions and 182 genes.
The model file names no subsystems; reactions are grouped by the subsystem or pathway that their identifiers have in BiGG, VMH, KEGG or MetaCyc, so a group may be only a fragment of its pathway.

1. P-aminobenzoyl-glutamate hydrolase
   4-aminobenzoyl-glutamate + H2O ⇌ 4-Aminobenzoate + L-Glutamate  (cytosol)
   Genes: k141_234_14 and k141_234_15

2. Dihydropteroate synthase, EC 2.5.1.15
   4-Aminobenzoate + 6-hydroxymethyl-dihydropterin pyrophosphate → Dihydropteroate + Diphosphate  (cytosol)
   Genes: k141_117_25

3. Dihydrofolate synthase, EC 6.3.2.12, 6.3.2.17
   ATP + Dihydropteroate + L-Glutamate → ADP + 7,8-Dihydrofolate + H+ + Phosphate  (cytosol)
   Genes: k141_308_32

4. Dihydrofolate reductase, EC 1.5.1.3
   7,8-Dihydrofolate + H+ + Nicotinamide adenine dinucleotide phosphate - reduced ⇌ Nicotinamide adenine dinucleotide phosphate + 5,6,7,8-Tetrahydrofolate  (cytosol)
   Genes: k141_110_8 or k141_117_25 or k141_290_16 or k141_332_47 or k141_354_8

5. Gamma-glutamylcysteine synthetase, EC 6.3.2.2
   ATP + L-Cysteine + L-Glutamate → ADP + Gamma-L-Glutamyl-L-cysteine + H+ + Phosphate  (cytosol)
   Genes: k141_174_32

6. Glutathione synthetase, EC 6.3.2.3
   ATP + Gamma-L-Glutamyl-L-cysteine + Glycine → ADP + Reduced glutathione + H+ + Phosphate  (cytosol)
   Genes: k141_12_26

7. Formaldehyde glutathione ligase (spontaneous), EC 4.4.1.22
   Formaldehyde + Reduced glutathione ⇌ Hydroxymethylglutathione  (cytosol)
   Genes: none (spontaneous)

8. Formaldehyde dehydrogenase, EC 1.1.1.284
   Hydroxymethylglutathione + Nicotinamide adenine dinucleotide ⇌ S-Formylglutathione + H+ + Nicotinamide adenine dinucleotide - reduced  (cytosol)
   Genes: k141_99_10

9. S-Formylglutathione hydralase, EC 3.1.2.12
   S-Formylglutathione + H2O → Formate + Reduced glutathione + H+  (cytosol)
   Genes: k141_267_21 or k141_99_9

10. Glutathione oxidoreductase, EC 1.8.1.7
   Oxidized glutathione + H+ + Nicotinamide adenine dinucleotide phosphate - reduced ⇌ 2 Reduced glutathione + Nicotinamide adenine dinucleotide phosphate  (cytosol)
   Genes: k141_218_53 or k141_224_8 or k141_25_6 or (k141_170_41 and k141_224_8)

11. Glutamyl-tRNA synthetase, EC 6.1.1.17, 6.1.1.24
   ATP + L-Glutamate + TRNA (Glu) → AMP + L-Glutamyl-tRNA(Glu) + Diphosphate  (cytosol)
   Genes: k141_217_34 or k141_65_1

12. Glutamyl-tRNA reductase, EC 1.2.1.70
   L-Glutamyl-tRNA(Glu) + H+ + Nicotinamide adenine dinucleotide phosphate - reduced → L-Glutamate 1-semialdehyde + Nicotinamide adenine dinucleotide phosphate + TRNA (Glu)  (cytosol)
   Genes: k141_250_6

13. Glutamate-1-semialdehyde aminotransferase, EC 5.4.3.8
   L-Glutamate 1-semialdehyde ⇌ 5-Amino-4-oxopentanoate  (cytosol)
   Genes: k141_246_21

14. Porphobilinogen synthase, EC 4.2.1.24
   2 5-Amino-4-oxopentanoate → 2 H2O + H+ + Porphobilinogen  (cytosol)
   Genes: k141_99_19

15. Hydroxymethylbilane synthase, EC 2.5.1.61, 4.3.1.8
   H2O + 4 Porphobilinogen → Hydroxymethylbilane + 4 Ammonium  (cytosol)
   Genes: k141_109_38

16. Uroporphyrinogen-III synthase, EC 4.2.1.75
   Hydroxymethylbilane → H2O + Uroporphyrinogen III  (cytosol)
   Genes: k141_109_37 or k141_310_93

17. Uroporphyrinogen methyltransferase, EC 2.1.1.107
   2 S-Adenosyl-L-methionine + Uroporphyrinogen III → 2 S-Adenosyl-L-homocysteine + Dihydrosirohydrochlorin + H+  (cytosol)
   Genes: k141_109_36 or k141_310_93

18. Sirohydrochlorin dehydrogenase (NAD), EC 1.3.1.76
   Dihydrosirohydrochlorin + Nicotinamide adenine dinucleotide → H+ + Nicotinamide adenine dinucleotide - reduced + Sirohydrochlorin  (cytosol)
   Genes: k141_310_93

19. Sirohydrochlorin ferrochelatase, EC 4.99.1.4
   Fe2+ + Sirohydrochlorin → 3 H+ + Siroheme  (cytosol)
   Genes: k141_310_93

20. Uroporphyrinogen decarboxylase (uroporphyrinogen III), EC 4.1.1.37
   4 H+ + Uroporphyrinogen III → 4 CO2 + Coproporphyrinogen III  (cytosol)
   Genes: k141_297_12

21. Coproporphyrinogen oxidase (O2 required), EC 1.3.3.3
   Coproporphyrinogen III + 2 H+ + O2 → 2 CO2 + 2 H2O + Protoporphyrinogen IX  (cytosol)
   Genes: k141_12_18 or k141_151_3 or (k141_12_18 and k141_214_30)

22. Protoporphyrinogen oxidase (aerobic), EC 1.3.3.4
   1.5 O2 + Protoporphyrinogen IX → 3 H2O + Protoporphyrin  (cytosol)
   Genes: k141_109_95 or k141_250_4

23. Ferrochelatase, EC 4.99.1.1
   Fe2+ + Protoporphyrin → 2 H+ + Protoheme  (cytosol)
   Genes: k141_110_3 or k141_158_36 or k141_49_5

24. Heme O synthase, EC 2.5.1.-
   Farnesyl diphosphate + H2O + Protoheme → Heme O C49H56FeN4O5 + Diphosphate  (cytosol)
   Genes: k141_322_6

25. Protoporphyrinogen oxidase (anaerobic), EC 1.3.3.4
   3 Fumarate + Protoporphyrinogen IX → Protoporphyrin + 3 Succinate  (cytosol)
   Genes: k141_109_95

26. Oxygen Independent coproporphyrinogen-III oxidase, EC 1.3.98.3, 1.3.99.22
   2 S-Adenosyl-L-methionine + Coproporphyrinogen III → 2 CO2 + 2 5'-Deoxyadenosine + 2 L-Methionine + Protoporphyrinogen IX  (cytosol)
   Genes: k141_12_18 or k141_214_30

27. 5'-deoxyadenosine nuclosidase
   5'-Deoxyadenosine + H2O → 5'-deoxyribose + Adenine  (cytosol)
   Genes: k141_246_26

28. O-Phospho-4-hydroxy-L-threonine:2-oxoglutarate aminotransferase, EC 2.6.1.52
   L-Glutamate + 2-Oxo-3-hydroxy-4-phosphobutanoate ⇌ 2-Oxoglutarate + O-Phospho-4-hydroxy-L-threonine  (cytosol)
   Genes: k141_42_8

29. 2-oxoglutarate decarboxylase, EC 4.1.1.71
   2-Oxoglutarate + H+ + Thiamine diphosphate → CO2 + Succinate semialdehyde-thiamin diphosphate anion  (cytosol)
   Genes: k141_221_2

30. 2-succinyl-6-hydroxy-2,4-cyclohexadiene 1-carboxylate synthase
   Isochorismate + Succinate semialdehyde-thiamin diphosphate anion → 2-Succinyl-6-hydroxy-2,4-cyclohexadiene-1-carboxylate + Pyruvate + Thiamine diphosphate  (cytosol)
   Genes: k141_221_2

31. O-succinylbenzoate-CoA synthase, EC 4.2.1.113
   2-Succinyl-6-hydroxy-2,4-cyclohexadiene-1-carboxylate → H2O + O-Succinylbenzoate  (cytosol)
   Genes: k141_21_21 or k141_221_5

32. O-succinylbenzoate-CoA ligase, EC 6.2.1.26
   ATP + Coenzyme A + O-Succinylbenzoate → AMP + Diphosphate + O-Succinylbenzoyl-CoA  (cytosol)
   Genes: k141_221_6 or k141_290_27

33. 1,4-dihydroxy-2-napthoyl-CoA synthase
   H+ + O-Succinylbenzoyl-CoA → 1,4-dihydroxy-2-napthoyl-CoA + H2O  (cytosol)
   Genes: k141_221_4

34. 1,4-dihydroxy-2-napthoyl-CoA thioesterase
   1,4-dihydroxy-2-napthoyl-CoA + H2O → Coenzyme A + 1,4-Dihydroxy-2-naphthoate + H+  (cytosol)
   Genes: k141_170_10 or k141_266_7

35. 1,4-dihydroxy-2-naphthoate octaprenyltransferase
   1,4-Dihydroxy-2-naphthoate + All-trans-Octaprenyl diphosphate → 2-Demethylmenaquinone 8 + CO2 + H+ + Diphosphate  (cytosol)
   Genes: k141_196_16

36. S-adenosylmethione:2-demethylmenaquinone methyltransferase
   2-Demethylmenaquinone 8 + S-Adenosyl-L-methionine → S-Adenosyl-L-homocysteine + H+ + Menaquinone 8  (cytosol)
   Genes: k141_109_80

37. L-aspartate oxidase
   L-Aspartate + Menaquinone 8 → H+ + Iminoaspartate + Menaquinol 8  (cytosol)
   Genes: k141_10_11

38. Quinolinate synthase, EC 2.5.1.72
   Dihydroxyacetone phosphate + Iminoaspartate → 2 H2O + Phosphate + Quinolinate  (cytosol)
   Genes: k141_175_86

39. Nicotinate-nucleotide diphosphorylase (carboxylating), EC 2.4.2.19
   2 H+ + 5-Phospho-alpha-D-ribose 1-diphosphate + Quinolinate → CO2 + Nicotinate D-ribonucleotide + Diphosphate  (cytosol)
   Genes: k141_336_5

40. 1,4-dihydroxy-2-naphthoate octaprenyltransferase, EC 2.5.1.74
   1,4-Dihydroxy-2-naphthoate + H+ + All-trans-Octaprenyl diphosphate → 2-Demethylmenaquinol 8 + CO2 + Diphosphate  (cytosol)
   Genes: k141_174_86 or k141_25_41

41. S-adenosylmethione:2-demthylmenaquinole methyltransferase (menaquinone 8), EC 2.1.1.163
   2-Demethylmenaquinol 8 + S-Adenosyl-L-methionine → S-Adenosyl-L-homocysteine + H+ + Menaquinol 8  (cytosol)
   Genes: k141_109_80

42. Naphthoate synthase, EC 4.1.3.36
   O-Succinylbenzoyl-CoA → Coenzyme A + 1,4-Dihydroxy-2-naphthoate  (cytosol)
   Genes: k141_221_4 or k141_290_28

43. 1-deoxy-D-xylulose 5-phosphate synthase, EC 2.2.1.7
   Glyceraldehyde 3-phosphate + H+ + Pyruvate → CO2 + 1-deoxy-D-xylulose 5-phosphate  (cytosol)
   Genes: k141_322_17

44. 1-deoxy-D-xylulose reductoisomerase, EC 1.1.1.267
   1-deoxy-D-xylulose 5-phosphate + H+ + Nicotinamide adenine dinucleotide phosphate - reduced → 2-C-methyl-D-erythritol 4-phosphate + Nicotinamide adenine dinucleotide phosphate  (cytosol)
   Genes: k141_246_38

45. 2-C-methyl-D-erythritol 4-phosphate cytidylyltransferase, EC 2.7.7.60
   2-C-methyl-D-erythritol 4-phosphate + CTP + H+ → 4-(cytidine 5'-diphospho)-2-C-methyl-D-erythritol + Diphosphate  (cytosol)
   Genes: k141_174_93 or k141_174_94

46. 4-(cytidine 5'-diphospho)-2-C-methyl-D-erythritol kinase, EC 2.7.1.148
   4-(cytidine 5'-diphospho)-2-C-methyl-D-erythritol + ATP → 2-phospho-4-(cytidine 5'-diphospho)-2-C-methyl-D-erythritol + ADP + H+  (cytosol)
   Genes: k141_250_8

47. 2-C-methyl-D-erythritol 2,4-cyclodiphosphate synthase, EC 4.6.1.12
   2-phospho-4-(cytidine 5'-diphospho)-2-C-methyl-D-erythritol → 2-C-methyl-D-erythritol 2,4-cyclodiphosphate + CMP  (cytosol)
   Genes: k141_174_93

48. 2C-methyl-D-erythritol 2,4 cyclodiphosphate dehydratase
   2-C-methyl-D-erythritol 2,4-cyclodiphosphate + Nicotinamide adenine dinucleotide - reduced → 1-hydroxy-2-methyl-2-(E)-butenyl 4-diphosphate + H2O + Nicotinamide adenine dinucleotide  (cytosol)
   Genes: k141_78_38

49. 1-hydroxy-2-methyl-2-(E)-butenyl 4-diphosphate reductase (dmpp), EC 1.17.1.2
   1-hydroxy-2-methyl-2-(E)-butenyl 4-diphosphate + H+ + Nicotinamide adenine dinucleotide - reduced → Dimethylallyl diphosphate + H2O + Nicotinamide adenine dinucleotide  (cytosol)
   Genes: k141_290_35 or k141_9_3

50. Dimethylallyltranstransferase, EC 2.5.1.1
   Dimethylallyl diphosphate + Isopentenyl diphosphate → Geranyl diphosphate + Diphosphate  (cytosol)
   Genes: k141_117_35 or k141_322_16

51. Geranyltranstransferase, EC 2.5.1.10
   Geranyl diphosphate + Isopentenyl diphosphate → Farnesyl diphosphate + Diphosphate  (cytosol)
   Genes: k141_117_35 or k141_246_39 or k141_322_16

52. Octaprenyl pyrophosphate synthase, EC 2.5.1.90
   Farnesyl diphosphate + 5 Isopentenyl diphosphate → All-trans-Octaprenyl diphosphate + 5 Diphosphate  (cytosol)
   Genes: k141_117_35

53. Hydroxybenzoate octaprenyltransferase, EC 2.5.1.39
   4-Hydroxybenzoate + All-trans-Octaprenyl diphosphate → 3-Octaprenyl-4-hydroxybenzoate + Diphosphate  (cytosol)
   Genes: k141_196_16

54. Octaprenyl-hydroxybenzoate decarboxylase, EC 4.1.1.98
   3-Octaprenyl-4-hydroxybenzoate + H+ → 2-Octaprenylphenol + CO2  (cytosol)
   Genes: k141_109_88 or k141_174_86 or k141_231_10 or (k141_109_88 and k141_231_10)

55. 2-Octaprenylphenol hydroxylase
   2-Octaprenylphenol + 0.5 O2 → 2-Octaprenyl-6-hydroxyphenol  (cytosol)
   Genes: k141_109_82

56. 2-Octaprenylphenol hydroxylase (NADPH)
   2-Octaprenylphenol + H+ + Nicotinamide adenine dinucleotide phosphate - reduced + O2 → 2-Octaprenyl-6-hydroxyphenol + H2O + Nicotinamide adenine dinucleotide phosphate  (cytosol)
   Genes: k141_132_20

57. Undecaprenyl diphosphate synthase, EC 2.5.1.31
   Farnesyl diphosphate + 8 Isopentenyl diphosphate + H+ → 8 Diphosphate + Undecaprenyl diphosphate  (cytosol)
   Genes: k141_246_39 or (k141_117_35 and k141_246_39)

58. Isopentenyl-diphosphate D-isomerase, EC 5.3.3.2
   Isopentenyl diphosphate ⇌ Dimethylallyl diphosphate  (cytosol)
   Genes: k141_132_36 or k141_218_58

59. 1-hydroxy-2-methyl-2-(E)-butenyl 4-diphosphate reductase (ipdp), EC 1.17.1.2
   1-hydroxy-2-methyl-2-(E)-butenyl 4-diphosphate + H+ + Nicotinamide adenine dinucleotide - reduced → H2O + Isopentenyl diphosphate + Nicotinamide adenine dinucleotide  (cytosol)
   Genes: k141_290_35 or k141_9_3

60. Pyridoxine 5'-phosphate synthase
   1-deoxy-D-xylulose 5-phosphate + Nicotinamide adenine dinucleotide + O-Phospho-4-hydroxy-L-threonine → CO2 + 2 H2O + H+ + Nicotinamide adenine dinucleotide - reduced + Pyridoxine 5'-phosphate + Phosphate  (cytosol)
   Genes: k141_290_10 or (k141_10_21 and k141_290_10)

61. Pyridoxine 5'-phosphate oxidase, EC 1.4.3.5
   O2 + Pyridoxine 5'-phosphate → Hydrogen peroxide + Pyridoxal 5'-phosphate  (cytosol)
   Genes: k141_341_11

62. D-alanine transaminase
   D-Alanine + Pyridoxal 5'-phosphate → Pyridoxamine 5'-phosphate + Pyruvate  (cytosol)
   Genes: k141_10_34 or k141_315_6 or (k141_10_34 and k141_315_6)

63. Pyridoxamine 5'-phosphate oxidase, EC 1.4.3.5
   H2O + O2 + Pyridoxamine 5'-phosphate → Hydrogen peroxide + Ammonium + Pyridoxal 5'-phosphate  (cytosol)
   Genes: k141_341_11

64. Alanine transaminase
   L-Alanine + Pyridoxal 5'-phosphate → Pyridoxamine 5'-phosphate + Pyruvate  (cytosol)
   Genes: k141_10_34 or k141_315_6 or (k141_10_34 and k141_315_6)

65. Pyridoxal 5-phosphate phosphatase, EC 3.1.3.74
   H2O + Pyridoxal 5'-phosphate → Phosphate + Pyridoxal  (cytosol)
   Genes: k141_109_58 or k141_175_70 or k141_185_3 or k141_217_29

66. Pyridoxal kinase, EC 2.7.1.35
   ATP + Pyridoxal → ADP + H+ + Pyridoxal 5'-phosphate  (cytosol)
   Genes: k141_341_9 or k141_65_16

67. Pyridoxine 5-phosphate phosphatase, EC 3.1.3.74
   H2O + Pyridoxine 5'-phosphate → Phosphate + Pyridoxine  (cytosol)
   Genes: k141_175_70

68. Pyridoxine kinase, EC 2.7.1.35
   ATP + Pyridoxine → ADP + H+ + Pyridoxine 5'-phosphate  (cytosol)
   Genes: k141_341_9 or k141_65_16

69. Thiazole phosphate synthesis
   ATP + L-Cysteine + 1-deoxy-D-xylulose 5-phosphate + L-Tyrosine → 4-Hydroxy-benzyl alcohol + 4-Methyl-5-(2-phosphoethyl)-thiazole + L-Alanine + AMP + CO2 + H2O + H+ + Diphosphate  (cytosol)
   Genes: k141_170_16 or k141_175_7 or k141_297_19 or k141_307_9 or k141_322_20 or (k141_170_16 and k141_175_7) or (k141_170_16 and k141_297_17) or (k141_175_7 and k141_307_9) or (k141_297_17 and k141_307_9) or (k141_297_17 and k141_322_14) or (k141_297_19 and k141_307_9 and k141_322_14) or (k141_297_17 and k141_297_19 and k141_297_20 and k141_307_9 and k141_322_14) or (k141_297_17 and k141_297_19 and k141_297_20 and k141_322_13 and k141_322_14) or (k141_297_17 and k141_297_18 and k141_297_19 and k141_297_20 and k141_307_9 and k141_322_14)

70. Thiamine-phosphate diphosphorylase, EC 2.5.1.3
   2-Methyl-4-amino-5-hydroxymethylpyrimidine diphosphate + 4-Methyl-5-(2-phosphoethyl)-thiazole + H+ → Diphosphate + Thiamin monophosphate  (cytosol)
   Genes: k141_219_6 or k141_297_16

71. Thiamine-phosphate kinase, EC 2.7.4.16
   ATP + Thiamin monophosphate → ADP + Thiamine diphosphate  (cytosol)
   Genes: k141_322_14 or k141_322_20

72. Thiamin pyrophosphatase, EC 3.6.1.-, 3.6.1.15
   H2O + Thiamine diphosphate → H+ + Phosphate + Thiamin monophosphate  (cytosol)
   Genes: k141_101_60 or k141_12_19

73. Biotin synthase (ala-L producing)
   L-Cysteine + Dethiobiotin ⇌ L-Alanine + Biotin + 2 H+  (cytosol)
   Genes: k141_175_60

74. Biotin synthase, EC 2.8.1.6
   Dethiobiotin + 2 Sulfur ⇌ Biotin + Hydrogen sulfide  (cytosol)
   Genes: k141_175_60

75. 2-succinyl-5-enolpyruvyl-6-hydroxy-3-cyclohexene-1-carboxylate synthase, EC 2.2.1.9
   2-Oxoglutarate + H+ + Isochorismate → 2-succinyl-5-enolpyruvyl-6-hydroxy-3-cyclohexene-1-carboxylate + CO2  (cytosol)
   Genes: k141_221_2

76. 2-succinyl-6-hydroxy-2,4-cyclohexadiene 1-carboxylate synthase, EC 4.2.99.20
   2-succinyl-5-enolpyruvyl-6-hydroxy-3-cyclohexene-1-carboxylate → 2-Succinyl-6-hydroxy-2,4-cyclohexadiene-1-carboxylate + Pyruvate  (cytosol)
   Genes: k141_221_2 or k141_221_3

77. 4-Hydroxy-L-threonine synthase, EC 4.2.3.1
   H2O + O-Phospho-4-hydroxy-L-threonine → 4-Hydroxy-L-threonine + Phosphate  (cytosol)
   Genes: k141_106_6

78. 4-Hydroxy-L-threonine kinase, EC 2.7.1
   4-Hydroxy-L-threonine + ATP → ADP + H+ + O-Phospho-4-hydroxy-L-threonine  (cytosol)
   Genes: k141_106_7

79. 4-amino-4-deoxychorismate synthase, EC 2.6.1.85
   Chorismate + L-Glutamine → 4-amino-4-deoxychorismate + L-Glutamate  (cytosol)
   Genes: k141_310_101 or k141_38_67 or (k141_310_101 and k141_38_67)

80. 4-aminobenzoate synthase, EC 4.1.3.38
   4-amino-4-deoxychorismate → 4-Aminobenzoate + H+ + Pyruvate  (cytosol)
   Genes: k141_101_21 or k141_101_22 or k141_196_15 or k141_310_101 or k141_38_67

81. Adenosyl cobinamide kinase, EC 2.7.1.156
   Adenosyl cobinamide + ATP → Adenosyl cobinamide phosphate + ADP + H+  (cytosol)
   Genes: k141_101_31 or k141_274_3

82. 4-amino-2-methyl-5-phosphomethylpyrimidine synthetase
   5-amino-1-(5-phospho-D-ribosyl)imidazole + H2O + Nicotinamide adenine dinucleotide → 4-Amino-2-methyl-5-phosphomethylpyrimidine + 2 Formate + 3 H+ + Nicotinamide adenine dinucleotide - reduced  (cytosol)
   Genes: k141_297_15

83. Phosphomethylpyrimidine kinase, EC 2.7.4.7
   4-Amino-2-methyl-5-phosphomethylpyrimidine + ATP → 2-Methyl-4-amino-5-hydroxymethylpyrimidine diphosphate + ADP  (cytosol)
   Genes: k141_219_6

84. 2-Methyl-4-amino-5-hydroxymethylpyrimidine diphosphatase
   2-Methyl-4-amino-5-hydroxymethylpyrimidine diphosphate + H2O → 4-Amino-2-methyl-5-phosphomethylpyrimidine + H+ + Phosphate  (cytosol)
   Genes: k141_101_60 or k141_185_3

85. Aspartate 1-decarboxylase, EC 4.1.1.11, 4.1.1.15
   L-Aspartate + H+ → Beta-Alanine + CO2  (cytosol)
   Genes: k141_317_6 or k141_342_23

86. Pantothenate synthase, EC 6.3.2.1
   Beta-Alanine + ATP + (R)-Pantoate → AMP + H+ + (R)-Pantothenate + Diphosphate  (cytosol)
   Genes: k141_317_3

87. Pantothenate kinase, EC 2.7.1.33
   ATP + (R)-Pantothenate → D-4'-Phosphopantothenate + ADP + H+  (cytosol)
   Genes: k141_23_3

88. Phosphopantothenate-cysteine ligase, EC 6.3.2.5
   D-4'-Phosphopantothenate + CTP + L-Cysteine → N-((R)-4-Phosphopantothenoyl)-L-cysteine + CMP + H+ + Diphosphate  (cytosol)
   Genes: k141_218_27

89. Phosphopantothenoylcysteine decarboxylase, EC 4.1.1.36
   N-((R)-4-Phosphopantothenoyl)-L-cysteine + H+ → CO2 + Pantetheine 4'-phosphate  (cytosol)
   Genes: k141_218_27

90. Pantetheine-phosphate adenylyltransferase, EC 2.7.7.3
   ATP + H+ + Pantetheine 4'-phosphate → Dephospho-CoA + Diphosphate  (cytosol)
   Genes: k141_218_32

91. Dephospho-CoA kinase, EC 2.7.1.24
   ATP + Dephospho-CoA → ADP + Coenzyme A + H+  (cytosol)
   Genes: k141_336_10

92. L-aspartate oxidase
   L-Aspartate + Ubiquinone-8 → H+ + Iminoaspartate + Ubiquinol-8  (cytosol)
   Genes: k141_10_11

93. L-aspartate oxidase, EC 1.5.99
   L-Aspartate + Fumarate → H+ + Iminoaspartate + Succinate  (cytosol)
   Genes: k141_10_11

94. L-aspartate oxidase, EC 1.4.3.16
   L-Aspartate + O2 → Hydrogen peroxide + H+ + Iminoaspartate  (cytosol)
   Genes: k141_10_11

95. Biotin synthase, EC 2.8.1.6
   S-Adenosyl-L-methionine + Dethiobiotin + Sulfur → Biotin + 5'-Deoxyadenosine + H+ + L-Methionine  (cytosol)
   Genes: k141_175_60

96. Chorismate pyruvate lyase, EC 4.1.3.40
   Chorismate → 4-Hydroxybenzoate + Pyruvate  (cytosol)
   Genes: k141_101_21 or k141_196_15

97. Cob I yrinate a c diamide adenosyltransferase 1
   ATP + Cob-I-yrinate-a-c-diamide + H+ ⇌ Adenosyl-cobyrinate-a-c-diamide + Inorganic triphosphate  (cytosol)
   Genes: k141_209_8 or k141_287_14

98. Cob I yrinate a c diamide adenosyltransferase 2
   ATP + Cob-I-yrinate-a-c-diamide + H2O → Adenosyl-cobyrinate-a-c-diamide + Phosphate + Diphosphate  (cytosol)
   Genes: k141_151_17

99. 3,4-Dihydroxy-2-butanone-4-phosphate synthase, EC 4.1.99.12
   D-Ribulose 5-phosphate → 3,4-dihydroxy-2-butanone 4-phosphate + Formate  (cytosol)
   Genes: k141_287_23 or k141_41_32

100. Riboflavin synthase, EC 2.5.1.78, 2.5.1.9
   4-(1-D-Ribitylamino)-5-aminouracil + 3,4-dihydroxy-2-butanone 4-phosphate → 6,7-Dimethyl-8-(1-D-ribityl)lumazine + 2 H2O + Phosphate  (cytosol)
   Genes: k141_170_32 or k141_322_22 or (k141_170_32 and k141_322_22)

101. Riboflavin synthase, EC 2.5.1.9
   2 6,7-Dimethyl-8-(1-D-ribityl)lumazine → 4-(1-D-Ribitylamino)-5-aminouracil + Riboflavin C17H20N4O6  (cytosol)
   Genes: k141_170_32 or k141_322_22 or (k141_170_32 and k141_322_22)

102. Flavin reductase, EC 1.5.1.30, 1.5.1.41
   H+ + Nicotinamide adenine dinucleotide phosphate - reduced + Riboflavin C17H20N4O6 → Nicotinamide adenine dinucleotide phosphate + Reduced riboflavin  (cytosol)
   Genes: k141_109_89 or (k141_174_111 and k141_174_112)

103. Flavin reductase (NAD), EC 1.5.1.36, 1.5.1.41
   H+ + Nicotinamide adenine dinucleotide - reduced + Riboflavin C17H20N4O6 → Nicotinamide adenine dinucleotide + Reduced riboflavin  (cytosol)
   Genes: k141_109_89

104. Riboflavin kinase, EC 2.7.1.26
   ATP + Riboflavin C17H20N4O6 → ADP + FMN C17H19N4O9P + H+  (cytosol)
   Genes: k141_290_39

105. FMN adenylyltransferase, EC 2.7.7.2
   ATP + FMN C17H19N4O9P + H+ → Flavin adenine dinucleotide oxidized + Diphosphate  (cytosol)
   Genes: k141_290_39

106. FMN reductase, EC 1.5.1.-, 1.5.1.36, 1.5.1.39, 1.5.1.41, 1.5.1.42
   FMN C17H19N4O9P + H+ + Nicotinamide adenine dinucleotide - reduced → Reduced FMN + Nicotinamide adenine dinucleotide  (cytosol)
   Genes: k141_109_89 or k141_148_3 or k141_25_49

107. FMN reductase, EC 1.5.1.-, 1.5.1.38, 1.5.1.39
   FMN C17H19N4O9P + H+ + Nicotinamide adenine dinucleotide phosphate - reduced → Reduced FMN + Nicotinamide adenine dinucleotide phosphate  (cytosol)
   Genes: k141_109_89 or k141_148_3 or (k141_174_111 and k141_174_112)

108. 2,3-dihydroxybenzoylserine hydrolase
   2,3-dihydroxybenzoylserine + H2O → 2,3-Dihydroxybenzoate + L-Serine  (cytosol)

109. 2,3-dihydro-2,3-dihydroxybenzoate dehydrogenase, EC 1.3.1.28
   2,3-Dihydro-2,3-dihydroxybenzoate + Nicotinamide adenine dinucleotide ⇌ 2,3-Dihydroxybenzoate + H+ + Nicotinamide adenine dinucleotide - reduced  (cytosol)
   Genes: k141_101_18 or k141_190_33

110. 2,3-dihydroxybenzoate adenylate synthase, EC 2.7.7.58
   2,3-Dihydroxybenzoate + ATP + H+ → (2,3-Dihydroxybenzoyl)adenylate + Diphosphate  (cytosol)
   Genes: k141_190_35

111. Enterochelin synthase
   3 (2,3-Dihydroxybenzoyl)adenylate + 3 L-seryl-AMP → 6 AMP + Enterochelin + 10 H+  (cytosol)
   Genes: k141_190_47

112. (L-seryl)adenylate synthase
   ATP + H+ + L-Serine ⇌ Diphosphate + L-seryl-AMP  (cytosol)
   Genes: k141_190_43

113. Dihydromonapterin reductase
   Dihydromonapterin + H+ + Nicotinamide adenine dinucleotide phosphate - reduced → Nicotinamide adenine dinucleotide phosphate + Tetrahydromonapterin  (cytosol)
   Genes: k141_354_8

114. DTBTST
   2 S-Adenosyl-L-methionine + Dethiobiotin + Sulfur → Biotin + 2 5'-Deoxyadenosine + 2 L-Methionine  (cytosol)
   Genes: k141_175_60

115. 1-Deoxy-D-xylulose kinase, EC 2.7.1
   ATP + 1-deoxy-D-xylulose → ADP + 1-deoxy-D-xylulose 5-phosphate + H+  (cytosol)
   Genes: k141_254_33

116. Erythrose 4-phosphate dehydrogenase, EC 1.2.1.72
   D-Erythrose 4-phosphate + H2O + Nicotinamide adenine dinucleotide ⇌ 4-Phospho-D-erythronate + 2 H+ + Nicotinamide adenine dinucleotide - reduced  (cytosol)
   Genes: k141_177_5 or k141_38_35

117. Erythronate 4-phosphate (4per) dehydrogenase, EC 1.1.1.290
   4-Phospho-D-erythronate + Nicotinamide adenine dinucleotide ⇌ H+ + Nicotinamide adenine dinucleotide - reduced + 2-Oxo-3-hydroxy-4-phosphobutanoate  (cytosol)
   Genes: k141_132_14 or k141_308_27

118. FAD reductase, EC 1.5.1.36, 1.5.1.37, 1.5.1.45
   Flavin adenine dinucleotide oxidized + H+ + Nicotinamide adenine dinucleotide - reduced → Flavin adenine dinucleotide reduced + Nicotinamide adenine dinucleotide  (cytosol)
   Genes: k141_109_89

119. FAD reductase, EC 1.5.1.30, 1.5.1.45
   Flavin adenine dinucleotide oxidized + H+ + Nicotinamide adenine dinucleotide phosphate - reduced → Flavin adenine dinucleotide reduced + Nicotinamide adenine dinucleotide phosphate  (cytosol)
   Genes: k141_174_111 and k141_174_112

120. GDP diphosphokinase, EC 2.7.6.5
   ATP + GDP → AMP + H+ + Guanosine 3',5'-bis(diphosphate)  (cytosol)
   Genes: k141_218_15 or k141_332_92

121. Guanosine-3',5'-bis(diphosphate) 3'-diphosphatase, EC 3.1.7.2
   H2O + Guanosine 3',5'-bis(diphosphate) → GDP + Diphosphate  (cytosol)
   Genes: k141_218_15 or k141_332_95

122. Glutathione hydralase (periplasmic), EC 3.4.19.13
   Reduced glutathione + H2O → Cys Gly + L-Glutamate  (periplasm)
   Genes: k141_310_19

123. GTP cyclohydrolase I, EC 3.5.4.16
   GTP + H2O → 2-Amino-4-hydroxy-6-(erythro-1,2,3-trihydroxypropyl)dihydropteridine triphosphate + Formate + H+  (cytosol)
   Genes: k141_246_9 or k141_267_20

124. Dihydroneopterin triphosphate pyrophosphatase, EC 3.6.1.67
   2-Amino-4-hydroxy-6-(erythro-1,2,3-trihydroxypropyl)dihydropteridine triphosphate + H2O → Dihydroneopterin monophosphate + H+ + Diphosphate  (cytosol)
   Genes: k141_109_54 or k141_306_1 or k141_332_44 or k141_336_13 or k141_38_16 or k141_82_42

125. Dihydroneopterin monophosphate dephosphorylase, EC 3.6.1.-
   Dihydroneopterin monophosphate + H2O → Dihydroneopterin + Phosphate  (cytosol)
   Genes: k141_109_54 or k141_306_1 or k141_332_44 or k141_82_42 or k141_99_29

126. Dihydroneopterin aldolase reversible, EC 4.1.2.25
   Dihydroneopterin ⇌ 6-hydroxymethyl dihydropterin + Glycolaldehyde  (cytosol)
   Genes: k141_25_23 or k141_41_21

127. 6-hydroxymethyl-dihydropterin pyrophosphokinase, EC 2.7.6.3
   6-hydroxymethyl dihydropterin + ATP → 6-hydroxymethyl-dihydropterin pyrophosphate + AMP + H+  (cytosol)
   Genes: k141_117_25 or k141_246_9

128. GTP cyclohydrolase II (25drapp), EC 3.5.4.25
   GTP + 3 H2O → 2,5-Diamino-6-(ribosylamino)-4-(3H)-pyrimidinone 5'-phosphate + Formate + 2 H+ + Diphosphate  (cytosol)
   Genes: k141_287_23 or k141_41_32

129. Diaminohydroxyphosphoribosylaminopryrimidine deaminase (25drapp), EC 3.5.4.26
   2,5-Diamino-6-(ribosylamino)-4-(3H)-pyrimidinone 5'-phosphate + H2O + H+ → 5-Amino-6-(5'-phosphoribosylamino)uracil + Ammonium  (cytosol)
   Genes: k141_322_23

130. 5-amino-6-(5-phosphoribosylamino)uracil reductase, EC 1.1.1.193
   5-Amino-6-(5'-phosphoribosylamino)uracil + H+ + Nicotinamide adenine dinucleotide phosphate - reduced → 5-Amino-6-(5'-phosphoribitylamino)uracil + Nicotinamide adenine dinucleotide phosphate  (cytosol)
   Genes: k141_322_23

131. Pyrimidine phosphatase, EC 3.1.3.-, 3.1.3.104
   5-Amino-6-(5'-phosphoribitylamino)uracil + H2O → 4-(1-D-Ribitylamino)-5-aminouracil + Phosphate  (cytosol)
   Genes: k141_109_46 or k141_121_5 or k141_315_33 or k141_322_22

132. GTP diphosphokinase, EC 2.7.6.5
   ATP + GTP → AMP + Guanosine 3'-diphosphate 5'-triphosphate + H+  (cytosol)
   Genes: k141_218_15 or k141_332_92

133. Guanosine 3'-diphosphate 5'-triphosphate 3'-diphosphatase, EC 3.1.7.2
   Guanosine 3'-diphosphate 5'-triphosphate + H2O → GTP + Diphosphate  (cytosol)
   Genes: k141_218_15 or k141_332_95

134. Guanosine-5'-triphosphate,3'-diphosphate diphosphatase, EC 3.6.1.11, 3.6.1.40
   Guanosine 3'-diphosphate 5'-triphosphate + H2O → H+ + Phosphate + Guanosine 3',5'-bis(diphosphate)  (cytosol)
   Genes: k141_109_14 or k141_78_21

135. Hydroxyethylthiazole kinase, EC 2.7.1.50
   4-Methyl-5-(2-hydroxyethyl)-thiazole + ATP → 4-Methyl-5-(2-phosphoethyl)-thiazole + ADP + H+  (cytosol)
   Genes: k141_219_7 or k141_322_13

136. Hydroxymethylpyrimidine kinase (ATP), EC 2.7.1.49
   4-Amino-5-hydroxymethyl-2-methylpyrimidine + ATP → 4-Amino-2-methyl-5-phosphomethylpyrimidine + ADP + H+  (cytosol)
   Genes: k141_219_6 or k141_341_9 or k141_65_11 or k141_65_16

137. Isochorismate synthase, EC 5.4.4.2
   Chorismate ⇌ Isochorismate  (cytosol)
   Genes: k141_190_36 or k141_221_1

138. Isochorismatase, EC 3.3.2.1
   H2O + Isochorismate → 2,3-Dihydro-2,3-dihydroxybenzoate + Pyruvate  (cytosol)
   Genes: k141_190_34

139. Lipoate-ATP adenylate transferase, EC 2.7.7.63, 6.3.1.20
   ATP + Lipoate + H+ → Lipoyl-AMP + Diphosphate  (cytosol)
   Genes: k141_106_26

140. Lipoyl-adenylate protein ligase
   Lipoyl-AMP → AMP + Lipoate (protein bound)  (cytosol)
   Genes: k141_106_26

141. 3-methyl-2-oxobutanoate hydroxymethyltransferase, EC 2.1.2.11
   3-Methyl-2-oxobutanoate + H2O + 5,10-Methylenetetrahydrofolate → 2-Dehydropantoate + 5,6,7,8-Tetrahydrofolate  (cytosol)
   Genes: k141_317_2

142. 2-dehydropantoate 2-reductase, EC 1.1.1.169
   2-Dehydropantoate + H+ + Nicotinamide adenine dinucleotide phosphate - reduced → Nicotinamide adenine dinucleotide phosphate + (R)-Pantoate  (cytosol)
   Genes: k141_109_10 or k141_322_12

143. NAD diphosphatase, EC 3.6.1.22, 3.6.1.9
   H2O + Nicotinamide adenine dinucleotide → AMP + 2 H+ + NMN  (cytosol)
   Genes: k141_297_13 or k141_65_9

144. Nicotinamide-nucleotide adenylyltransferase, EC 2.7.7.1, 2.7.7.18
   ATP + H+ + NMN → Nicotinamide adenine dinucleotide + Diphosphate  (cytosol)
   Genes: k141_106_22 or k141_217_10

145. Nicotinamide-nucleotide amidase, EC 3.5.1.42
   H2O + NMN → Ammonium + Nicotinate D-ribonucleotide  (cytosol)
   Genes: k141_174_40

146. NMN nucleosidase, EC 3.2.2.14
   H2O + NMN → H+ + Nicotinamide + Alpha-D-Ribose 5-phosphate  (cytosol)
   Genes: k141_217_15

147. Nicotinamidase, EC 3.5.1.19
   H2O + Nicotinamide → Nicotinate + Ammonium  (cytosol)
   Genes: k141_109_69 or k141_38_24

148. Nicotinic acid mononucleotide pyrophosphorylase, EC 6.3.4.21
   ATP + H2O + Nicotinate + 5-Phospho-alpha-D-ribose 1-diphosphate → ADP + Nicotinate D-ribonucleotide + Phosphate + Diphosphate  (cytosol)
   Genes: k141_148_9

149. NAD kinase, EC 2.7.1.23
   ATP + Nicotinamide adenine dinucleotide → ADP + H+ + Nicotinamide adenine dinucleotide phosphate  (cytosol)
   Genes: k141_48_56

150. NAD synthase (nh3), EC 6.3.1.5, 6.3.5.1
   ATP + Deamino-NAD+ + Ammonium → AMP + H+ + Nicotinamide adenine dinucleotide + Diphosphate  (cytosol)
   Genes: k141_19_9

151. Nmn hydrolysis, EC 3.1.3.-, 3.1.3.5
   H2O + NMN → Phosphate + N Ribosylnicotinamide  (extracellular space)
   Genes: k141_174_113

152. Pyridoxamine kinase, EC 2.7.1.35
   ATP + Pyridoxamine → ADP + H+ + Pyridoxamine 5'-phosphate  (cytosol)
   Genes: k141_341_9 or k141_65_16

153. Ribosylnicotinamide kinase, EC 2.7.1.22
   ATP + N Ribosylnicotinamide → ADP + H+ + NMN  (cytosol)
   Genes: k141_106_22

154. L threonine phosphate decarboxylase, EC 4.1.1.81
   H+ + L-Threonine O-3-phosphate → D-1-Aminopropan-2-ol O-phosphate + CO2  (cytosol)
   Genes: k141_166_69

155. Thiamine kinase, EC 2.7.1.89
   ATP + Thiamin → ADP + H+ + Thiamin monophosphate  (cytosol)
   Genes: k141_101_31

156. Tyrosine lyase, EC 4.1.99.19
   S-Adenosyl-L-methionine + Nicotinamide adenine dinucleotide phosphate - reduced + L-Tyrosine → P-Cresol + 5'-Deoxyadenosine + Dehydroglycine + H+ + L-Methionine + Nicotinamide adenine dinucleotide phosphate  (cytosol)
   Genes: k141_297_19

157. Fe(III) reduction
   Flavin adenine dinucleotide reduced + 2 Iron (Fe3+) → Flavin adenine dinucleotide oxidized + 2 Fe2+ + 2 H+  (cytosol)
   Genes: k141_109_89

158. Iron-sulfur cluster repair
   [3Fe-4S] damaged iron-sulfur cluster + Fe2+ → [4Fe-4S] iron-sulfur cluster  (cytosol)
   Genes: k141_14_13

159. Iron-sulfur cluster damage (nitrous oxide, spontaneous)
   2 [4Fe-4S] iron-sulfur cluster + 2 H+ + 2 Nitric oxide → 2 [3Fe-4S] damaged iron-sulfur cluster + 2 Iron (Fe3+) + H2O + Nitrous oxide  (cytosol)
   Genes: none (spontaneous)

Genes: k141_101_60, k141_185_3, k141_234_14, k141_234_15, k141_106_7, k141_106_6, k141_246_26, k141_101_21, k141_101_22, k141_196_15, k141_310_101, k141_38_67, k141_101_31, k141_274_3, k141_10_34, k141_315_6, k141_109_80, k141_297_15, k141_322_23, k141_317_6, k141_342_23, k141_10_11, k141_175_60, k141_250_8, k141_209_8, k141_287_14, k141_151_17, k141_12_18, k141_151_3, k141_214_30, k141_287_23, k141_41_32, k141_101_18, k141_190_33, k141_190_35, k141_110_8, k141_117_25, k141_290_16, k141_332_47, k141_354_8, k141_308_32, k141_196_16, k141_174_86, k141_25_41, k141_221_4, k141_170_10, k141_266_7, k141_25_23, k141_41_21, k141_117_35, k141_322_16, k141_290_35, k141_9_3, k141_109_54, k141_306_1, k141_332_44, k141_82_42, k141_99_29, k141_336_13, k141_38_16, k141_336_10, k141_109_10, k141_322_12, k141_246_38, k141_322_17, k141_254_33, k141_177_5, k141_38_35, k141_190_47, k141_109_89, k141_174_111, k141_174_112, k141_99_10, k141_110_3, k141_158_36, k141_49_5, k141_14_13, k141_290_39, k141_148_3, k141_25_49, k141_246_21, k141_218_15, k141_332_92, k141_332_95, k141_174_32, k141_250_6, k141_217_34, k141_65_1, k141_246_39, k141_218_53, k141_224_8, k141_25_6, k141_170_41, k141_310_19, k141_12_26, k141_246_9, k141_267_20, k141_109_14, k141_78_21, k141_322_6, k141_219_7, k141_322_13, k141_109_38, k141_219_6, k141_341_9, k141_65_11, k141_65_16, k141_190_36, k141_221_1, k141_190_34, k141_132_36, k141_218_58, k141_106_26, k141_78_38, k141_174_93, k141_174_94, k141_317_2, k141_297_13, k141_65_9, k141_48_56, k141_19_9, k141_148_9, k141_106_22, k141_217_10, k141_174_40, k141_217_15, k141_174_113, k141_109_69, k141_38_24, k141_336_5, k141_290_28, k141_42_8, k141_109_88, k141_231_10, k141_109_82, k141_132_20, k141_221_2, k141_317_3, k141_341_11, k141_290_10, k141_10_21, k141_175_70, k141_132_14, k141_308_27, k141_109_46, k141_121_5, k141_315_33, k141_322_22, k141_23_3, k141_99_19, k141_218_27, k141_109_95, k141_250_4, k141_218_32, k141_109_58, k141_217_29, k141_175_86, k141_170_32, k141_190_43, k141_267_21, k141_99_9, k141_221_3, k141_310_93, k141_221_6, k141_290_27, k141_21_21, k141_221_5, k141_12_19, k141_166_69, k141_170_16, k141_175_7, k141_297_19, k141_307_9, k141_322_20, k141_297_17, k141_322_14, k141_297_20, k141_297_18, k141_297_16, k141_109_36, k141_109_37, k141_297_12